Pathway: Metabolic pathways - Globicephala melas (long-finned pilot whale) (part 11 of 13)
KEGG pathway gmf01100
Organism: Globicephala melas (long-finned pilot whale) (Eukaryotes > Animals > Mammals > Artiodactyla)
Derived from the reference map by orthology, which does not show that the pathway is active here.

Further reactions
GM1 <=> GD1a. CMP-N-acetylneuraminate + GM1 <=> CMP + GD1a (R05942, EC 2.4.3.2). Catalysed by beta-galactoside alpha-2,3-sialyltransferase (sialyltransferase 4A): ST3GAL1; beta-galactoside alpha-2,3-sialyltransferase (sialyltransferase 4B): ST3GAL2.
GD1a <=> GT1a. CMP-N-acetylneuraminate + GD1a <=> CMP + GT1a (R05943, EC 2.4.3.-). Catalysed by alpha-N-acetyl-neuraminate alpha-2,8-sialyltransferase (sialyltransferase 8E): ST8SIA5.
GM2 <=> GM1. GM1 + H2O <=> GM2 + D-Galactose (R06010, EC 3.2.1.23). Catalysed by beta-galactosidase: GLB1.
GM3 <=> GM2. GM2 + H2O <=> GM3 + N-Acetyl-D-galactosamine (R06004, EC 3.2.1.52). Catalysed by hexosaminidase: HEXB, HEXA.
GD3 <=> GD2. UDP-N-acetyl-D-galactosamine + GD3 <=> UDP + GD2 (R05946, EC 2.4.1.92). Catalysed by (N-Acetylneuraminyl)-galactosylglucosylceramide N-acetylgalactosaminyltransferase: B4GALNT1.
GD2 <=> GD1b. UDP-D-galactose + GD2 <=> UDP + GD1b (R05948, EC 2.4.1.62). Catalysed by ganglioside galactosyltransferase: B3GALT4.
GD1b <=> GT1b. CMP-N-acetylneuraminate + GD1b <=> CMP + GT1b (R05949, EC 2.4.3.2). Catalysed by beta-galactoside alpha-2,3-sialyltransferase (sialyltransferase 4A): ST3GAL1; beta-galactoside alpha-2,3-sialyltransferase (sialyltransferase 4B): ST3GAL2.
GT1b <=> GQ1b. CMP-N-acetylneuraminate + GT1b <=> CMP + GQ1b (R05950, EC 2.4.99.-). Catalysed by alpha-N-acetyl-neuraminate alpha-2,8-sialyltransferase (sialyltransferase 8E): ST8SIA5.
GT3 <=> GT2. UDP-N-acetyl-D-galactosamine + GT3 <=> UDP + GT2 (R05952, EC 2.4.1.92). Catalysed by (N-Acetylneuraminyl)-galactosylglucosylceramide N-acetylgalactosaminyltransferase: B4GALNT1.
GT2 <=> GT1c. UDP-D-galactose + GT2 <=> UDP + GT1c (R05953, EC 2.4.1.62). Catalysed by ganglioside galactosyltransferase: B3GALT4.
Choline phosphate <=> Choline. Choline phosphate + H2O <=> Choline + Orthophosphate (R06871, EC 3.1.3.75). Catalysed by phosphoethanolamine/phosphocholine phosphatase: PHOSPHO1 (115843670).
Phosphatidylethanolamine <=> Phosphatidate. Phosphatidylethanolamine + H2O <=> Ethanolamine + Phosphatidate (R02051, EC 3.1.4.4). Catalysed by phospholipase D1/2: PLD2, PLD1; phospholipase D3/4: PLD3, PLD4.
Phosphatidylethanolamine <=> Phosphatidylserine. Phosphatidylethanolamine + L-Serine <=> Phosphatidylserine + Ethanolamine (R07376, EC 2.7.8.29). Catalysed by phosphatidylserine synthase 2: PTDSS2 (115849532).
CDP-diacylglycerol <=> Phosphatidylglycerophosphate. CDP-diacylglycerol + sn-Glycerol 3-phosphate <=> CMP + Phosphatidylglycerophosphate (R01801, EC 2.7.8.5). Catalysed by CDP-diacylglycerol---glycerol-3-phosphate 3-phosphatidyltransferase: PGS1 (115842691).
CDP-diacylglycerol + Phosphatidylglycerol <=> Cardiolipin. Phosphatidylglycerol + CDP-diacylglycerol <=> Cardiolipin + CMP (R02030, EC 2.7.8.41). Catalysed by cardiolipin synthase (CMP-forming): CRLS1 (115861612).
D-Glucose 6-phosphate <=> D-Glucose. ATP + D-Glucose <=> ADP + D-Glucose 6-phosphate (R00299, EC 2.7.1.1, 2.7.1.2). Catalysed by hexokinase: HK3, HK1, HKDC1, HK2; glucokinase: GCK.
D-Glucose 6-phosphate <=> D-Glucose. D-Glucose 6-phosphate + H2O <=> D-Glucose + Orthophosphate (R00303, EC 3.1.3.9). Catalysed by glucose-6-phosphatase: G6PC1, G6PC3, G6PC2.
D-Glucose 6-phosphate <=> D-Fructose 6-phosphate (R00771, EC 5.3.1.9). Catalysed by glucose-6-phosphate isomerase: GPI.
D-Glucose 6-phosphate <=> 1D-myo-Inositol 3-phosphate (R07324, EC 5.5.1.4). Catalysed by myo-inositol-1-phosphate synthase: ISYNA1 (115865362).
D-Ornithine <=> 5-Amino-2-oxopentanoic acid. D-Ornithine + H2O + Oxygen <=> 5-Amino-2-oxopentanoic acid + Ammonia + Hydrogen peroxide (R02457, EC 1.4.3.3). Catalysed by D-amino-acid oxidase: DAO.
Lactosylceramide <=> Glucosylceramide. Lactosylceramide + H2O <=> Glucosylceramide + D-Galactose (R03355, EC 3.2.1.23). Catalysed by beta-galactosidase: GLB1.
Lactosylceramide <=> GA2. UDP-N-acetyl-D-galactosamine + Lactosylceramide <=> UDP + GA2 (R05938, EC 2.4.1.92). Catalysed by (N-Acetylneuraminyl)-galactosylglucosylceramide N-acetylgalactosaminyltransferase: B4GALNT1.
GA2 <=> Asialo-GM1. UDP-D-galactose + GA2 <=> UDP + Asialo-GM1 (R05956, EC 2.4.1.62). Catalysed by ganglioside galactosyltransferase: B3GALT4.
Asialo-GM1 <=> GM1b. CMP-N-acetylneuraminate + Asialo-GM1 <=> CMP + GM1b (R05957, EC 2.4.3.2). Catalysed by beta-galactoside alpha-2,3-sialyltransferase (sialyltransferase 4A): ST3GAL1; beta-galactoside alpha-2,3-sialyltransferase (sialyltransferase 4B): ST3GAL2.
GM1b <=> GD1c. CMP-N-acetylneuraminate + GM1b <=> CMP + GD1c (R05958). Catalysed by alpha-N-acetyl-neuraminate alpha-2,8-sialyltransferase (sialyltransferase 8E): ST8SIA5.
Lactosylceramide <=> Lactosylceramide sulfate. 3'-Phosphoadenylyl sulfate + Lactosylceramide <=> Adenosine 3',5'-bisphosphate + Lactosylceramide sulfate (R12960, EC 2.8.2.11). Catalysed by galactosylceramide sulfotransferase: GAL3ST1.
Lactosylceramide sulfate <=> Gangliotriaosylceramide-II3 sulfate. UDP-N-acetyl-D-galactosamine + Lactosylceramide sulfate <=> UDP + Gangliotriaosylceramide-II3 sulfate (R12962, EC 2.4.1.92). Catalysed by (N-Acetylneuraminyl)-galactosylglucosylceramide N-acetylgalactosaminyltransferase: B4GALNT1.
Lactosylceramide sulfate <=> Gangliotriaosylceramide-II3 sulfate. Gangliotriaosylceramide-II3 sulfate + H2O <=> Lactosylceramide sulfate + N-Acetyl-D-galactosamine (R12963, EC 3.2.1.52). Catalysed by hexosaminidase: HEXB, HEXA.
Lactosylceramide <=> Lactosylceramide sulfate. Lactosylceramide sulfate + H2O <=> Lactosylceramide + Sulfate (R12961, EC 3.1.6.8). Catalysed by arylsulfatase A: ARSA.
Glutathione <=> Cys-Gly. Glutathione + H2O <=> Cys-Gly + L-Glutamate (R00494, EC 3.4.19.13). Catalysed by gamma-glutamyltranspeptidase / glutathione hydrolase: GGT6 (115855935); gamma-glutamyltranspeptidase / glutathione hydrolase / leukotriene-C4 hydrolase: GGT5 (115841883), GGT1 (115841885).
Cys-Gly <=> Glycine + L-Cysteine. Cys-Gly + H2O <=> L-Cysteine + Glycine (R00899, EC 3.4.11.1, 3.4.11.2). Catalysed by aminopeptidase N: ANPEP (115864674); cytosol aminopeptidase: LAP3 (115857311).
Glutathione <=> (5-L-Glutamyl)-L-amino acid. Glutathione + L-Amino acid <=> Cys-Gly + (5-L-Glutamyl)-L-amino acid (R01262, EC 2.3.2.2). Catalysed by gamma-glutamyltranspeptidase / glutathione hydrolase: GGT6; gamma-glutamyltranspeptidase / glutathione hydrolase / leukotriene-C4 hydrolase: GGT5, GGT1.
(5-L-Glutamyl)-L-amino acid <=> 5-Oxoproline. (5-L-Glutamyl)-L-amino acid <=> 5-Oxoproline + L-Amino acid (R03749, EC 4.3.2.9). Catalysed by gamma-glutamylcyclotransferase: GGCT.
Glutathione <=> R-S-Glutathione. RX + Glutathione <=> Halide + R-S-Glutathione (R03522, EC 2.5.1.18). Catalysed by prostaglandin-H2 D-isomerase / glutathione transferase: HPGDS (115858084); glutathione S-transferase kappa 1: GSTK1 (115851789); glutathione transferase: LANCL1 (115851277).
R-S-Glutathione <=> R-S-Cysteinylglycine. R-S-Glutathione + H2O <=> R-S-Cysteinylglycine + L-Glutamate (R03916, EC 2.3.2.2). Catalysed by gamma-glutamyltranspeptidase / glutathione hydrolase: GGT6; gamma-glutamyltranspeptidase / glutathione hydrolase / leukotriene-C4 hydrolase: GGT5, GGT1.
R-S-Cysteinylglycine <=> S-Substituted L-cysteine. R-S-Cysteinylglycine + H2O <=> S-Substituted L-cysteine + Glycine (R04951, EC 3.4.11.1, 3.4.11.2). Catalysed by aminopeptidase N: ANPEP; cytosol aminopeptidase: LAP3.
S-Substituted L-cysteine <=> S-Substituted N-acetyl-L-cysteine. Acetyl-CoA + S-Substituted L-cysteine <=> CoA + S-Substituted N-acetyl-L-cysteine (R04950, EC 2.3.1.80). Catalysed by N-acetyltransferase 8: 115864186, NAT8 (132598248).
Glutathione disulfide <=> Glutathione. 2 Glutathione + NADP+ <=> Glutathione disulfide + NADPH + H+ (R00115, EC 1.8.1.7). Catalysed by glutathione reductase (NADPH): GSR (115840105).
Glutathione <=> 5-Oxoproline + Cys-Gly. Glutathione <=> Cys-Gly + 5-Oxoproline (R11861, EC 4.3.2.7). Catalysed by glutathione-specific gamma-glutamylcyclotransferase: CHAC1 (115845263), CHAC2 (115863960).
Glutathione disulfide <=> Glutathione. Hydrogen peroxide + 2 Glutathione <=> Glutathione disulfide + 2 H2O (R00274, EC 1.11.1.9). Catalysed by glutathione peroxidase: GPX3 (115840779), GPX8 (115845376), GPX2 (115852402), GPX1 (115858856), GPX7 (115860417).
Glutathione disulfide <=> Glutathione. Lipid hydroperoxide + 2 Glutathione <=> Lipid + Glutathione disulfide + 2 H2O (R03167, EC 1.11.1.12). Catalysed by phospholipid-hydroperoxide glutathione peroxidase: GPX4 (115846709).
Glutathione disulfide <=> Glutathione. 2 Glutathione + ROOH <=> Glutathione disulfide + H2O + ROH (R12578, EC 1.11.1.27). Catalysed by peroxiredoxin 6: PRDX6.
Lc4Cer <=> 3'-isoLM1. CMP-N-acetylneuraminate + Lc4Cer <=> CMP + 3'-isoLM1 (R06153, EC 2.4.3.6). Catalysed by N-acetyllactosaminide alpha-2,3-sialyltransferase (sialyltransferase 6): ST3GAL3 (115858509); beta-galactoside alpha-2,3-sialyltransferase (sialyltransferase 4C): ST3GAL4 (115844120).
Lc4Cer <=> IV2Fuc-Lc4Cer. GDP-L-fucose + Lc4Cer <=> GDP + IV2Fuc-Lc4Cer (R06156, EC 2.4.1.69). Catalysed by galactoside 2-L-fucosyltransferase 1/2: FUT1 (115862195), FUT2 (115862204).
IV2Fuc-Lc4Cer <=> Type IB glycolipid. UDP-D-galactose + IV2Fuc-Lc4Cer <=> UDP + Type IB glycolipid (R06168, EC 2.4.1.37). Catalysed by histo-blood group ABO system transferase: ABO (132597390).
Lc4Cer <=> (Gal)3 (Glc)1 (GlcNAc)1 (Cer)1. UDP-D-galactose + Lc4Cer <=> UDP + G00038 (R06169, EC 2.4.1.87). Catalysed by N-acetyllactosaminide 3-alpha-galactosyltransferase: GGTA1 (115854517).
(Gal)3 (Glc)1 (GlcNAc)1 (Cer)1 <=> Type IB glycolipid. GDP-L-fucose + G00038 <=> GDP + Type IB glycolipid (R06170, EC 2.4.1.69). Catalysed by galactoside 2-L-fucosyltransferase 1/2: FUT1, FUT2.
Paragloboside <=> nLc5Cer. UDP-N-acetyl-D-glucosamine + Paragloboside <=> UDP + nLc5Cer (R05975, EC 2.4.1.149). Catalysed by N-acetyllactosaminide beta-1,3-N-acetylglucosaminyltransferase: B3GNT2 (115864007).
nLc5Cer <=> nLc6Cer. UDP-D-galactose + nLc5Cer <=> UDP + nLc6Cer (R06033, EC 2.4.1.-). Catalysed by beta-1,4-galactosyltransferase 1: B4GALT1; beta-1,4-galactosyltransferase 3: B4GALT3; beta-1,4-galactosyltransferase 4: B4GALT4.
nLc6Cer <=> (Gal)3 (Glc)1 (GlcNAc)3 (Cer)1. UDP-N-acetyl-D-glucosamine + nLc6Cer <=> UDP + G00077 (R06189, EC 2.4.1.150). Catalysed by N-acetyllactosaminide beta-1,6-N-acetylglucosaminyltransferase: GCNT2 (115866159).
Paragloboside <=> IV3Gala-nLc4-Cer. UDP-D-galactose + Paragloboside <=> UDP + IV3Gala-nLc4-Cer (R05978, EC 2.4.1.87). Catalysed by N-acetyllactosaminide 3-alpha-galactosyltransferase: GGTA1.
IV3Gala-nLc4-Cer <=> Type II B antigen. GDP-L-fucose + IV3Gala-nLc4-Cer <=> GDP + Type II B antigen (R06027, EC 2.4.1.-). Catalysed by galactoside 2-L-fucosyltransferase 1/2: FUT1, FUT2.
Paragloboside <=> IV2Fuc-nLc4Cer. GDP-L-fucose + Paragloboside <=> GDP + IV2Fuc-nLc4Cer (R06024, EC 2.4.1.69). Catalysed by galactoside 2-L-fucosyltransferase 1/2: FUT1, FUT2.
IV2Fuc-nLc4Cer <=> Type II B antigen. UDP-D-galactose + IV2Fuc-nLc4Cer <=> UDP + Type II B antigen (R06029, EC 2.4.1.37). Catalysed by histo-blood group ABO system transferase: ABO.
IV2Fuc-nLc4Cer <=> III3,IV2Fuc-nLc4Cer. GDP-L-fucose + IV2Fuc-nLc4Cer <=> GDP + III3,IV2Fuc-nLc4Cer (R06095, EC 2.4.1.152). Catalysed by 4-galactosyl-N-acetylglucosaminide 3-alpha-L-fucosyltransferase: FUT9 (115866903).
Paragloboside <=> III3Fuc-nLc4Cer. GDP-L-fucose + Paragloboside <=> GDP + III3Fuc-nLc4Cer (R06025, EC 2.4.1.152). Catalysed by 4-galactosyl-N-acetylglucosaminide 3-alpha-L-fucosyltransferase: FUT9.
Paragloboside <=> IV4Gala-nLc4-Cer. UDP-D-galactose + Paragloboside <=> UDP + IV4Gala-nLc4-Cer (R11375, EC 2.4.1.228). Catalysed by lactosylceramide 4-alpha-galactosyltransferase: A4GALT.
Paragloboside <=> PX2. UDP-N-acetyl-D-galactosamine + Paragloboside <=> UDP + PX2 (R11378, EC 2.4.1.79). Catalysed by galactosylgalactosylglucosylceramide beta-D-acetylgalactosaminyltransferase: B3GALNT1.
L-Fucose <=> L-Fucono-1,5-lactone. L-Fucose + NAD+ <=> L-Fucono-1,5-lactone + NADH + H+ (R08926, EC 1.1.1.122). Catalysed by D-threo-aldose 1-dehydrogenase: HSD17B14.
Dolichyl diphosphate <=> Dolichyl phosphate. Dolichyl diphosphate + H2O <=> Dolichyl phosphate + Orthophosphate (R01004, EC 3.6.1.43). Catalysed by dolichyldiphosphatase: DOLPP1 (115854400).
Peptide <=> L-Proline. Peptide + H2O <=> L-Proline + Peptide (R00135, EC 3.4.11.5). Catalysed by cytosol aminopeptidase: LAP3.
Pyridoxal <=> Pyridoxal phosphate. Pyridoxal phosphate + H2O <=> Pyridoxal + Orthophosphate (R00173, EC 3.1.3.74). Catalysed by pyridoxal phosphate phosphatase PHOSPHO2: PHOSPHO2.
P1,P3-Bis(5'-adenosyl) triphosphate <=> ADP. P1,P3-Bis(5'-adenosyl) triphosphate + H2O <=> ADP + AMP (R00187, EC 3.6.1.29). Catalysed by bis(5'-adenosyl)-triphosphatase: FHIT (115859038); ectonucleotide pyrophosphatase/phosphodiesterase family member 4: ENPP4 (115860629).
4-Hydroxy-2-oxoglutarate <=> Glyoxylate. 4-Hydroxy-2-oxoglutarate <=> Pyruvate + Glyoxylate (R00470, EC 4.1.3.16). Catalysed by 4-hydroxy-2-oxoglutarate aldolase: HOGA1.
L-Asparagine <=> L-Aspartate. L-Asparagine + H2O <=> L-Aspartate + Ammonia (R00485, EC 3.5.1.1). Catalysed by L-asparaginase / beta-aspartyl-peptidase: ASRGL1 (115840651).
L-Asparagine <=> L-Aspartate. ATP + L-Aspartate + L-Glutamine + H2O <=> AMP + Diphosphate + L-Asparagine + L-Glutamate (R00578, EC 6.3.5.4). Catalysed by asparagine synthase (glutamine-hydrolysing): ASNS (115853666).
ITP <=> IDP. ITP + H2O <=> IDP + Orthophosphate (R00719, EC 3.6.1.5). Catalysed by apyrase: ENTPD3, ENTPD1.
IDP <=> IMP. IDP + H2O <=> IMP + Orthophosphate (R00961, EC 3.6.1.5, 3.6.1.6, 3.6.1.64). Catalysed by apyrase: ENTPD3, ENTPD1; ectonucleoside triphosphate diphosphohydrolase 5/6: ENTPD5, ENTPD6; ectonucleoside triphosphate diphosphohydrolase 4: ENTPD4; U8 snoRNA-decapping enzyme: NUDT16 (115863495).
ITP <=> IMP. ITP + H2O <=> IMP + Diphosphate (R00720, EC 3.6.1.66). Catalysed by XTP/dITP diphosphohydrolase: ITPA.
ITP <=> IDP. ATP + IDP <=> ADP + ITP (R00722, EC 2.7.4.6). Catalysed by nucleoside-diphosphate kinase: 115843553, NME1, NME6, NME3, NME4, NME7; adenylate/nucleoside-diphosphate kinase: AK9.
Ethanol <=> Acetaldehyde. Ethanol + NADP+ <=> Acetaldehyde + NADPH + H+ (R00746, EC 1.1.1.2). Catalysed by alcohol dehydrogenase (NADP+): AKR1A1.
Ethanol <=> Acetaldehyde. Ethanol + NAD+ <=> Acetaldehyde + NADH + H+ (R00754, EC 1.1.1.1). Catalysed by alcohol dehydrogenase 1/7: ADH1C; alcohol dehydrogenase 4: 115858157.
D-Sorbitol <=> D-Fructose. D-Sorbitol + NAD+ <=> D-Fructose + NADH + H+ (R00875, EC 1.1.1.14). Catalysed by L-iditol 2-dehydrogenase: SORD.
beta-Alanyl-L-arginine <=> beta-Alanine. ATP + L-Arginine + beta-Alanine <=> ADP + Orthophosphate + beta-Alanyl-L-arginine (R00912, EC 6.3.2.11). Catalysed by carnosine synthase: CARNS1.
P1,P4-Bis(5'-uridyl) tetraphosphate <=> UTP. P1,P4-Bis(5'-uridyl) tetraphosphate + H2O <=> UTP + UMP (R00969, EC 3.6.1.17). Catalysed by bis(5'-nucleosidyl)-tetraphosphatase: NUDT2.
Dolichyl phosphate D-mannose <=> GDP-mannose + Dolichyl phosphate. GDP-mannose + Dolichyl phosphate <=> GDP + Dolichyl phosphate D-mannose (R01009, EC 2.4.1.83). Catalysed by dolichol phosphate-mannose biosynthesis regulatory protein: DPM2; dolichol-phosphate mannosyltransferase subunit 3: DPM3 (115844554).
D-Ribose <=> D-Ribose 5-phosphate. ATP + D-Ribose <=> ADP + D-Ribose 5-phosphate (R01051, EC 2.7.1.15). Catalysed by ribokinase: RBKS (115854186).
ADP-ribose <=> D-Ribose 5-phosphate. ADP-ribose + H2O <=> AMP + D-Ribose 5-phosphate (R01054, EC 3.6.1.13, 3.6.1.53). Catalysed by manganese-dependent ADP-ribose/CDP-alcohol diphosphatase: ADPRM (115855816); ADP-ribose diphosphatase / 8-oxo-dGDP phosphatase / ADP-D-ribose pyrophosphorylase: NUDT5 (115842240); ADP-ribose diphosphatase: NUDT9 (115858112).
Histamine <=> L-Histidine. L-Histidine <=> Histamine + CO2 (R01167, EC 4.1.1.22). Catalysed by histidine decarboxylase: HDC (115845102).
P1,P4-Bis(5'-guanosyl) tetraphosphate <=> GTP. P1,P4-Bis(5'-guanosyl) tetraphosphate + H2O <=> GTP + GMP (R01232, EC 3.6.1.17). Catalysed by bis(5'-nucleosidyl)-tetraphosphatase: NUDT2.
2-Oxosuccinamate <=> Oxaloacetate. 2-Oxosuccinamate + H2O <=> Oxaloacetate + Ammonia (R00348, EC 3.5.1.3). Catalysed by omega-amidase: NIT2.
Acyl-[acyl-carrier protein] <=> trans-2,3-Dehydroacyl-[acyl-carrier protein]. Acyl-[acyl-carrier protein] + NADP+ <=> trans-2,3-Dehydroacyl-[acyl-carrier protein] + NADPH + H+ (R01404, EC 1.3.1.-). Catalysed by fatty acid synthase, animal type: FASN; mitochondrial enoyl-[acyl-carrier protein] reductase / trans-2-enoyl-CoA reductase: MECR.
D-Xylose <=> Xylitol. Xylitol + NADP+ <=> D-Xylose + NADPH + H+ (R01431, EC 1.1.1.21). Catalysed by aldehyde reductase: AKR1B1.
Cob(I)alamin <=> Cobamide coenzyme. ATP + Cob(I)alamin <=> Triphosphate + Cobamide coenzyme (R01492, EC 2.5.1.17). Catalysed by cob(I)alamin adenosyltransferase: MMAB.
Deoxycytidine <=> dCMP. dCMP + H2O <=> Deoxycytidine + Orthophosphate (R01664, EC 3.1.3.5, 3.1.3.89). Catalysed by 5'-nucleotidase: NT5DC4, NT5C, NT5C1B, NT5M, NT5C1A, NT5C2; 5'-deoxynucleotidase: HDDC2; 5'-nucleotidase: NT5E.
Deoxycytidine <=> dCMP. ATP + Deoxycytidine <=> ADP + dCMP (R01666, EC 2.7.1.74). Catalysed by deoxycitidine/deoxyadenosine/deoxyguanosine kinase: DCK.
Butanoic acid <=> Butanoyl-CoA. ATP + Butanoic acid + CoA <=> AMP + Diphosphate + Butanoyl-CoA (R01176, EC 6.2.1.2). Catalysed by medium-chain acyl-CoA synthetase: ACSM3 (115861070).
Pyridoxal <=> Pyridoxamine. Pyridoxamine + H2O + Oxygen <=> Pyridoxal + Ammonia + Hydrogen peroxide (R01710, EC 1.4.3.5). Catalysed by pyridoxamine 5'-phosphate oxidase: PNPO.
Pyridoxal <=> Pyridoxine. Pyridoxine + Oxygen <=> Pyridoxal + Hydrogen peroxide (R01711, EC 1.4.3.5). Catalysed by pyridoxamine 5'-phosphate oxidase: PNPO.
(R)-S-Lactoylglutathione <=> (R)-Lactate. (R)-S-Lactoylglutathione + H2O <=> Glutathione + (R)-Lactate (R01736, EC 3.1.2.6). Catalysed by hydroxyacylglutathione hydrolase: HAGH (115861422).
D-Sorbitol <=> alpha-D-Glucose. D-Sorbitol + NADP+ <=> alpha-D-Glucose + NADPH + H+ (R01787, EC 1.1.1.21). Catalysed by aldehyde reductase: AKR1B1.
Sedoheptulose <=> Sedoheptulose 7-phosphate. ATP + Sedoheptulose <=> ADP + Sedoheptulose 7-phosphate (R01844, EC 2.7.1.14). Catalysed by sedoheptulokinase: SHPK (115855950).
D-Glucosamine <=> D-Glucosamine 6-phosphate. ATP + D-Glucosamine <=> ADP + D-Glucosamine 6-phosphate (R01961, EC 2.7.1.1). Catalysed by hexokinase: HK3, HK1, HKDC1, HK2.
Histamine <=> Imidazole-4-acetaldehyde. Histamine + Oxygen + H2O <=> Imidazole-4-acetaldehyde + Ammonia + Hydrogen peroxide (R02150, EC 1.4.3.22). Catalysed by diamine oxidase: AOC1.
Imidazole-4-acetaldehyde <=> Imidazole-4-acetate. Imidazole-4-acetaldehyde + NAD+ + H2O <=> Imidazole-4-acetate + NADH + H+ (R04065, EC 1.2.1.3). Catalysed by aldehyde dehydrogenase (NAD+): ALDH2, ALDH3A2, ALDH1B1; aldehyde dehydrogenase family 9 member A1: ALDH9A1; aldehyde dehydrogenase family 7 member A1: ALDH7A1.
Histamine <=> N-Methylhistamine. S-Adenosyl-L-methionine + Histamine <=> S-Adenosyl-L-homocysteine + N-Methylhistamine (R02155, EC 2.1.1.8). Catalysed by histamine N-methyltransferase: HNMT (115867066).
N-Methylhistamine <=> Methylimidazole acetaldehyde. N-Methylhistamine + H2O + Oxygen <=> Methylimidazole acetaldehyde + Ammonia + Hydrogen peroxide (R04674, EC 1.4.3.22, 1.4.3.4). Catalysed by monoamine oxidase: MAOA, MAOB; diamine oxidase: AOC1.
Methylimidazole acetaldehyde <=> Methylimidazoleacetic acid. Methylimidazole acetaldehyde + NAD+ + H2O <=> Methylimidazoleacetic acid + NADH + H+ (R04996, EC 1.2.1.5). Catalysed by aldehyde dehydrogenase (NAD(P)+): ALDH3B1, ALDH3A1.
5alpha-Pregnane-3,20-dione <=> Progesterone. 5alpha-Pregnane-3,20-dione + NADP+ <=> Progesterone + NADPH + H+ (R02208, EC 1.3.1.22). Catalysed by 3-oxo-5-alpha-steroid 4-dehydrogenase 1: SRD5A1; 3-oxo-5-alpha-steroid 4-dehydrogenase 2: SRD5A2; 3-oxo-5-alpha-steroid 4-dehydrogenase 3 / polyprenol reductase: 115864800, SRD5A3.
Prostaglandin H2 <=> Prostaglandin G2. Prostaglandin H2 + Acceptor + H2O <=> Prostaglandin G2 + Reduced acceptor (R00073, EC 1.14.99.1). Catalysed by prostaglandin-endoperoxide synthase 1: 115854506; prostaglandin-endoperoxide synthase 2: PTGS2 (115861843).
Prostaglandin G2 <=> Arachidonate. Arachidonate + 2 Oxygen <=> Prostaglandin G2 (R01590, EC 1.14.99.1). Catalysed by prostaglandin-endoperoxide synthase 1: 115854506; prostaglandin-endoperoxide synthase 2: PTGS2.
Arachidonate <=> Phosphatidylcholine. Phosphatidylcholine + H2O <=> 1-Acyl-sn-glycero-3-phosphocholine + Arachidonate (R01317, EC 3.1.1.4). Catalysed by secretory phospholipase A2: PLA2G3, PLA2G1B, PLA2G12B, PLA2G12A, PLA2G5, 115863444, PLA2G2D, PLA2G2F; phospholipase B1, membrane-associated: PLB1; cytosolic phospholipase A2: PLA2G4B, PLA2G4F, PLA2G4D, PLA2G4E, PLA2G4A; calcium-independent phospholipase A2: PLA2G6; HRAS-like suppressor 3: 115840614.
Arachidonate <=> 12(S)-HPETE. Arachidonate + Oxygen <=> 12(S)-HPETE (R01596, EC 1.13.11.31). Catalysed by arachidonate 12-lipoxygenase: ALOX12 (115856126).
12(S)-HPETE <=> Hepoxilin A3 (R07039, EC 5.4.4.7). Catalysed by hydroperoxy icosatetraenoate dehydratase/isomerase: ALOXE3 (115856198).
12(S)-HPETE <=> Hepoxilin B3 (R07040, EC 5.4.4.7). Catalysed by hydroperoxy icosatetraenoate dehydratase/isomerase: ALOXE3.
Arachidonate <=> 14,15-EET. Arachidonate + Oxygen + NADPH + H+ <=> 14,15-EET + NADP+ + H2O (R07048, EC 1.14.14.1). Catalysed by cytochrome P450 family 2 subfamily C: 115857893; cytochrome P450 family 2 subfamily J: CYP2J2 (115860479).
14,15-EET <=> 14,15-DHET. 14,15-EET + H2O <=> 14,15-DHET (R07108, EC 3.3.2.10). Catalysed by soluble epoxide hydrolase / lipid-phosphate phosphatase: EPHX2.
Arachidonate <=> 11,12-EET. Arachidonate + Oxygen + NADPH + H+ <=> 11,12-EET + NADP+ + H2O (R07050, EC 1.14.14.1). Catalysed by cytochrome P450 family 2 subfamily C: 115857893; cytochrome P450 family 2 subfamily J: CYP2J2; long-chain fatty acid omega-monooxygenase: 115860512.
11,12-EET <=> 11,12-DHET. 11,12-EET + H2O <=> 11,12-DHET (R07109, EC 3.3.2.10). Catalysed by soluble epoxide hydrolase / lipid-phosphate phosphatase: EPHX2.
Arachidonate <=> 8,9-EET. Arachidonate + Oxygen + NADPH + H+ <=> 8,9-EET + NADP+ + H2O (R07051, EC 1.14.14.1). Catalysed by cytochrome P450 family 2 subfamily C: 115857893; cytochrome P450 family 2 subfamily J: CYP2J2.
8,9-EET <=> 8,9-DHET. 8,9-EET + H2O <=> 8,9-DHET (R07110, EC 3.3.2.10). Catalysed by soluble epoxide hydrolase / lipid-phosphate phosphatase: EPHX2.
Arachidonate <=> 5,6-EET. Arachidonate + Oxygen + NADPH + H+ <=> 5,6-EET + NADP+ + H2O (R07052, EC 1.14.14.1). Catalysed by cytochrome P450 family 2 subfamily C: 115857893; cytochrome P450 family 2 subfamily J: CYP2J2.
5,6-EET <=> 5,6-DHET. 5,6-EET + H2O <=> 5,6-DHET (R07111, EC 3.3.2.10). Catalysed by soluble epoxide hydrolase / lipid-phosphate phosphatase: EPHX2.
Arachidonate <=> 8(S)-HPETE. Arachidonate + Oxygen <=> 8(S)-HPETE (R07053, EC 1.13.11.-). Catalysed by arachidonate 15-lipoxygenase (second type) / 8-lipoxygenase (S-type): 115855855.
Prostaglandin H2 <=> Prostaglandin I2 (R02267, EC 5.3.99.4). Catalysed by prostacyclin synthase: PTGIS (115843206).
Prostaglandin D2 <=> Prostaglandin H2. Prostaglandin H2 <=> Prostaglandin D2 (R02266, EC 5.3.99.2). Catalysed by prostaglandin-H2 D-isomerase: PTGDS (115842836); prostaglandin-H2 D-isomerase / glutathione transferase: HPGDS.
Thromboxane A2 <=> Prostaglandin H2. Prostaglandin H2 <=> Thromboxane A2 (R02268, EC 5.3.99.5). Catalysed by thromboxane-A synthase: TBXAS1 (115851750).
Nicotinamide-beta-riboside <=> Nicotinamide. Nicotinamide-beta-riboside + Orthophosphate <=> Nicotinamide + alpha-D-Ribose 1-phosphate (R02294, EC 2.4.2.1). Catalysed by purine-nucleoside phosphorylase: PNP.
Nicotinamide-beta-riboside <=> Nicotinamide D-ribonucleotide. Nicotinamide D-ribonucleotide + H2O <=> Nicotinamide-beta-riboside + Orthophosphate (R02323, EC 3.1.3.5). Catalysed by 5'-nucleotidase: NT5DC4, NT5C, NT5C1B, NT5M, NT5C1A, NT5C2; 5'-nucleotidase: NT5E.
Nicotinamide D-ribonucleotide <=> NAD+. NAD+ + H2O <=> AMP + Nicotinamide D-ribonucleotide (R00103, EC 3.6.1.22, 3.6.1.9). Catalysed by ectonucleotide pyrophosphatase/phosphodiesterase family member 1/3: ENPP1, ENPP3; NAD+ diphosphatase: NUDT12.
Nicotinamide D-ribonucleotide <=> NAD+. ATP + Nicotinamide D-ribonucleotide <=> Diphosphate + NAD+ (R00137, EC 2.7.7.1, 2.7.7.18). Catalysed by nicotinamide mononucleotide adenylyltransferase: NMNAT2, NMNAT3, NMNAT1.
Nicotinamide D-ribonucleotide <=> Nicotinamide. Nicotinamide D-ribonucleotide + Diphosphate <=> Nicotinamide + 5-Phospho-alpha-D-ribose 1-diphosphate (R01271, EC 2.4.2.12). Catalysed by nicotinamide phosphoribosyltransferase: NAMPT (115840899).
Nicotinamide-beta-riboside <=> Nicotinamide D-ribonucleotide. ATP + Nicotinamide-beta-riboside <=> ADP + Nicotinamide D-ribonucleotide (R02324, EC 2.7.1.22). Catalysed by nicotinamide/nicotinate riboside kinase: NMRK1, NMRK2.
Bilirubin <=> Bilirubin beta-diglucuronide. 2 UDP-glucuronate + Bilirubin <=> 2 UDP + Bilirubin beta-diglucuronide (R02389, EC 2.4.1.17). Catalysed by glucuronosyltransferase: 115858710.
Bilirubin <=> Biliverdin. Bilirubin + NAD+ <=> Biliverdin + NADH + H+ (R02391, EC 1.3.1.24). Catalysed by biliverdin reductase: BLVRA (115860929).
Bilirubin <=> Biliverdin. Bilirubin + NADP+ <=> Biliverdin + NADPH + H+ (R02393, EC 1.3.1.24). Catalysed by biliverdin reductase: BLVRA.
Cysteamine <=> Hypotaurine. Cysteamine + Oxygen <=> Hypotaurine (R02467, EC 1.13.11.19). Catalysed by cysteamine dioxygenase: ADO (115847935).
Deoxycytidine <=> Deoxyuridine. Deoxycytidine + H2O <=> Deoxyuridine + Ammonia (R02485, EC 3.5.4.5). Catalysed by cytidine deaminase: CDA.
Deoxyuridine <=> dUMP. ATP + Deoxyuridine <=> ADP + dUMP (R02099, EC 2.7.1.21). Catalysed by thymidine kinase: TK1, TK2.
Deoxyuridine <=> dUMP. dUMP + H2O <=> Deoxyuridine + Orthophosphate (R02102, EC 3.1.3.5, 3.1.3.89). Catalysed by 5'-nucleotidase: NT5DC4, NT5C, NT5C1B, NT5M, NT5C1A, NT5C2; 5'-deoxynucleotidase: HDDC2; 5'-nucleotidase: NT5E.
Deoxyuridine <=> Uracil. Deoxyuridine + Orthophosphate <=> Uracil + 2-Deoxy-D-ribose 1-phosphate (R02484, EC 2.4.2.3, 2.4.2.1). Catalysed by uridine phosphorylase: UPP2, UPP1; purine-nucleoside phosphorylase: PNP.
(R)-Lactaldehyde <=> Methylglyoxal. (R)-Lactaldehyde + NAD+ <=> Methylglyoxal + NADH + H+ (R02527, EC 1.1.1.79). Catalysed by glyoxylate/hydroxypyruvate reductase: GRHPR.
(R)-S-Lactoylglutathione <=> Methylglyoxal. (R)-S-Lactoylglutathione <=> Glutathione + Methylglyoxal (R02530, EC 4.4.1.5). Catalysed by lactoylglutathione lyase: GLO1 (115860738).
Prostaglandin F2alpha <=> Prostaglandin E2. Prostaglandin F2alpha + NADP+ <=> Prostaglandin E2 + NADPH + H+ (R02581, EC 1.1.1.184, 1.1.1.189). Catalysed by carbonyl reductase 1: 115865807; carbonyl reductase 2: 115845414; carbonyl reductase 3: 115865808.
Prostaglandin E2 <=> Prostaglandin H2. Prostaglandin H2 <=> Prostaglandin E2 (R02265, EC 5.3.99.3). Catalysed by microsomal prostaglandin-E synthase 2: PTGES2 (115854432); cytosolic prostaglandin-E synthase: 115845702, PTGES3 (115858586).
N-Trimethyl-2-aminoethylphosphonate <=> CMP-N-trimethyl-2-aminoethylphosphonate. CTP + N-Trimethyl-2-aminoethylphosphonate <=> Diphosphate + CMP-N-trimethyl-2-aminoethylphosphonate (R02590, EC 2.7.7.15). Catalysed by choline-phosphate cytidylyltransferase: PCYT1B, PCYT1A.
CMP-N-trimethyl-2-aminoethylphosphonate <=> Diacylglyceryl-N-trimethyl-2-aminoethylphosphonate. CMP-N-trimethyl-2-aminoethylphosphonate + 1,2-Diacyl-sn-glycerol <=> CMP + Diacylglyceryl-N-trimethyl-2-aminoethylphosphonate (R04922, EC 2.7.8.2). Catalysed by diacylglycerol cholinephosphotransferase: CHPT1; choline/ethanolamine phosphotransferase: CEPT1.
beta-D-Fructose 2,6-bisphosphate <=> beta-D-Fructose 6-phosphate. beta-D-Fructose 2,6-bisphosphate + H2O <=> beta-D-Fructose 6-phosphate + Orthophosphate (R02731, EC 3.1.3.46). Catalysed by 6-phosphofructo-2-kinase / fructose-2,6-biphosphatase 3: PFKFB3 (115842211); fructose-2,6-bisphosphatase: TIGAR (115841068).
beta-D-Fructose 6-phosphate <=> alpha-D-Glucose 6-phosphate. alpha-D-Glucose 6-phosphate <=> beta-D-Fructose 6-phosphate (R02740, EC 5.3.1.9). Catalysed by glucose-6-phosphate isomerase: GPI.
2-Deoxy-D-ribose 1-phosphate <=> 2-Deoxy-D-ribose 5-phosphate (R02749, EC 5.4.2.7). Catalysed by phosphoglucomutase / phosphopentomutase: PGM2.
2-Deoxy-D-ribose 5-phosphate <=> D-Glyceraldehyde 3-phosphate. 2-Deoxy-D-ribose 5-phosphate <=> D-Glyceraldehyde 3-phosphate + Acetaldehyde (R01066, EC 4.1.2.4). Catalysed by deoxyribose-phosphate aldolase: DERA (115844416).
2-Deoxy-D-ribose 5-phosphate <=> Deoxyribose. 2-Deoxy-D-ribose 5-phosphate + ADP <=> Deoxyribose + ATP (R02750, EC 2.7.1.15). Catalysed by ribokinase: RBKS.
3-Oxoacyl-[acyl-carrier protein] <=> (3R)-3-Hydroxyacyl-[acyl-carrier protein]. (3R)-3-Hydroxyacyl-[acyl-carrier protein] + NADP+ <=> 3-Oxoacyl-[acyl-carrier protein] + NADPH + H+ (R02767, EC 1.1.1.-). Catalysed by carbonyl reductase 4 / 3-oxoacyl-[acyl-carrier protein] reductase beta subunit: CBR4, 132597952.
(3R)-3-Hydroxyacyl-[acyl-carrier protein] <=> trans-2,3-Dehydroacyl-[acyl-carrier protein]. (3R)-3-Hydroxyacyl-[acyl-carrier protein] <=> trans-2,3-Dehydroacyl-[acyl-carrier protein] + H2O (R10208, EC 4.2.1.-). Catalysed by 3-hydroxyacyl-thioester dehydratase, animal type: HTD2.
